Butanoate metabolism in Comamonas aquatica DA1877
Subsystem of AGORA2 Comamonas aquatica DA1877, a genome-scale metabolic model of Comamonas aquatica DA1877, version 2.01. It holds 7 reactions and 11 genes.

1. (R)-3-Hydroxybutanoate:NAD+ oxidoreductase (BDH), EC 1.1.1.30
   (R)-3-hydroxybutyrate + NAD+ ⇌ Acetoacetate + H+ + NADH  (cytosol)
   Genes: AX13_RS11090 or AX13_RS14240
   MetaNetX MNXR943

2. Hydroxymethylglutaryl-CoA lyase (HMGL), EC 4.1.3.4
   Hydroxymethylglutaryl-CoA → Acetoacetate + Acetyl-CoA  (cytosol)
   Genes: AX13_RS12895 or AX13_RS12095 or AX13_RS14025
   MetaNetX MNXR2984

3. malate decarboxylating oxidoreductase (decarboxylating) (MALDDH), EC 1.1.1.83
   D-Malate + NAD+ → CO2 + NADH + Pyruvate  (cytosol)
   Genes: AX13_RS13895 and AX13_RS13895
   MetaNetX MNXR3382

4. acetoacetyl-CoA reductase reversible (PHPB2i)
   Acetoacetyl-CoA + H+ + NADPH → (S)-3-hydroxybutanoyl-CoA(4-) + NADP+  (cytosol)
   Genes: AX13_RS06705

5. (S)-3-Hydroxybutanoyl-coa[c] 3-epimerase (3HBCOAE), EC 5.1.2.3
   (S)-3-hydroxybutanoyl-CoA(4-) ⇌ (R)-3-hydroxybutanoyl-CoA(4-)  (cytosol)
   Genes: AX13_RS08540 or AX13_RS11680
   MetaNetX MNXR6494

6. acyl-CoA dehydrogenase (butanoyl-CoA) (ACOAD1), EC 1.3.8.1
   crotonoyl-CoA(4-) + H+ + NADH ⇌ Butanoyl-CoA + NAD+  (cytosol)
   Genes: AX13_RS13200
   MetaNetX MNXR410

7. acyl-CoA dehydrogenase (butanoyl-CoA) (ACOAD1fi)
   Butanoyl-CoA + FAD → crotonoyl-CoA(4-) + FADH2  (cytosol)
   Genes: AX13_RS13165